KBase model GCF_000017265.1: beta-Alanine metabolism
Organism: Phenylobacterium zucineum HLK1
5 reactions and 24 genes.
The model file names no subsystems; reactions are grouped by the subsystem or pathway that their identifiers have in BiGG, VMH, KEGG or MetaCyc, so a group may be only a fragment of its pathway.

reaction | equation | compartment | EC | gene rule | PMID
rxn00501_c0: 3-Oxopropanoate:NAD+ oxidoreductase (decarboxylating, CoA-acetylating) | NAD + CoA + 3-Oxopropanoate <-> NADH + CO2 + Acetyl-CoA | cytosol | 1.2.1.18, 1.2.1.27 | PHZ_RS01120 and PHZ_RS10955 | -
rxn02181_c0: 3-Hydroxypropionyl-CoA hydro-lyase | 3-Hydroxypropanoyl-CoA <-> H2O + Acrylyl-CoA | cytosol | 4.2.1.116, 4.2.1.17 | PHZ_RS18000 and PHZ_RS14070 and PHZ_RS21265 and PHZ_RS14025 and PHZ_RS13995 and PHZ_RS18970 and PHZ_RS14120 and PHZ_RS09630 and PHZ_RS21260 and PHZ_RS06090 and PHZ_RS18270 and PHZ_RS14095 and PHZ_RS16750 and PHZ_RS18415 and PHZ_RS17825 and PHZ_RS14100 and PHZ_RS14170 and PHZ_RS09450 and PHZ_RS01555 | -
rxn00346_c0: L-aspartate 1-carboxy-lyase (beta-alanine-forming) | L-Aspartate + H+ -> CO2 + beta-Alanine | cytosol | 4.1.1.11, 4.1.1.15 | PHZ_RS14205 | -
rxn00653_c0: 3-aminopropanal:NAD+ oxidoreductase | NADH + 2 H+ + beta-Alanine <-> H2O + NAD + 3-Aminopropanal | cytosol | 1.2.1.-, 1.2.1.19, 1.2.1.3 | PHZ_RS15785 | -
rxn01791_c0: (R)-Pantoate:beta-alanine ligase (AMP-forming) | ATP + beta-Alanine + Pantoate -> PPi + AMP + 2 H+ + PAN | cytosol | 6.3.2.1 | PHZ_RS07135 | -